AGORA2 Cronobacter sakazakii ES35: Fatty acid oxidation
Organism: Cronobacter sakazakii ES35
18 reactions and 19 genes.

1. acetyl-CoA C-acyltransferase (butanoyl-CoA) (r) (ACACT2r), EC 2.3.1.16
   Acetyl-CoA + Butanoyl-CoA <-> 3-Oxohexanoyl-CoA + Coenzyme A  (cytosol)
   Genes: (UQ1_RS0115665 or fadI [WP_007899358.1] or fadA [WP_007891420.1] or UQ1_RS0103170) or (UQ1_RS0103170 or UQ1_RS0117660 or CsakCS931_RS19910 [WP_007892582.1] or UQ1_RS0115665)
   MetaNetX MNXR343

2. acetyl-CoA C-acyltransferase (hexanoyl-CoA) (r) (ACACT3r), EC 2.3.1.16
   Acetyl-CoA + Hexanoyl-CoA (n-C6:0CoA) <-> 3-Oxooctanoyl-CoA + Coenzyme A  (cytosol)
   Genes: fadA [WP_007891420.1] or UQ1_RS0103170 or UQ1_RS0115665 or fadI [WP_007899358.1]
   MetaNetX MNXR344

3. acetyl-CoA C-acyltransferase (octanoyl-CoA) (r) (ACACT4r), EC 2.3.1.16
   Acetyl-CoA + Octanoyl-CoA (n-C8:0CoA) <-> 3-Oxodecanoyl-CoA + Coenzyme A  (cytosol)
   Genes: UQ1_RS0103170 or fadA [WP_007891420.1] or fadI [WP_007899358.1] or UQ1_RS0115665
   MetaNetX MNXR345

4. acetyl-CoA C-acyltransferase (decanoyl-CoA) (r) (ACACT5r), EC 2.3.1.16
   Acetyl-CoA + Decanoyl-CoA (n-C10:0CoA) <-> 3-Oxododecanoyl-CoA + Coenzyme A  (cytosol)
   Genes: fadI [WP_007899358.1] or UQ1_RS0115665 or UQ1_RS0103170 or fadA [WP_007891420.1]
   MetaNetX MNXR346

5. acetyl-CoA C-acyltransferase (dodecanoyl-CoA) (r) (ACACT6r), EC 2.3.1.16
   Acetyl-CoA + Dodecanoyl-CoA (n-C12:0CoA) <-> 3-Oxotetradecanoyl-CoA + Coenzyme A  (cytosol)
   Genes: UQ1_RS0115665 or fadI [WP_007899358.1] or fadA [WP_007891420.1] or UQ1_RS0103170
   MetaNetX MNXR347

6. acetyl-CoA C-acyltransferase (tetradecanoyl-CoA) (r) (ACACT7r), EC 2.3.1.16
   Acetyl-CoA + Tetradecanoyl-CoA (n-C14:0CoA) <-> 3-oxopalmitoyl-CoA(4-) + Coenzyme A  (cytosol)
   Genes: UQ1_RS0103170 or fadA [WP_007891420.1] or fadI [WP_007899358.1] or UQ1_RS0115665
   MetaNetX MNXR348

7. O-Acylcarnitine acylhydrolase (ACAH)
   Water + O-Acylcarnitine <-> R total + L-Carnitine + proton  (cytosol)
   Genes: pgl [WP_007888520.1] or UQ1_RS0108370

8. Acylcoa Hydrolase, Cis, Cis-11, 14-Eicosadienoyl Coenzyme A (CE4843HYDc)
   cis,cis-11,14-eicosadienoyl-CoA + Water -> Coenzyme A + Cis,Cis-11,14-Eicosadienoic Acid + proton  (cytosol)
   Genes: UQ1_RS0114650 or fghA [WP_007899448.1]

9. (13Z,16Z)-Docosadi-13,16-enoyl-CoA hydrolase (DCOAH)
   (13Z,16Z)-Docosadi-13,16-enoyl-CoA + Water <-> Coenzyme A + 13,16-Docosadienoic acid + 2 proton  (cytosol)
   Genes: UQ1_RS0114650 or fghA [WP_007899448.1]

10. fatty-acyl-ACP hydrolase (FA80ACPHi), EC 3.1.2.21
   Water + Octanoyl-ACP (n-C8:0ACP) -> acyl carrier protein + proton + octanoate (n-C8:0)  (cytosol)
   Genes: UQ1_RS0114650 or fghA [WP_007899448.1]
   MetaNetX MNXR82687

11. Acetyl Coenzyme A Acp Transacylase (ACOATA), EC 2.3.1.38
   acyl carrier protein + Acetyl-CoA <-> Acetyl-ACP + Coenzyme A  (cytosol)
   Genes: UQ1_RS0109760 and UQ1_RS0109780
   MetaNetX MNXR35617

12. fatty-acyl-ACP hydrolase (FAACPH)
   Decanoyl-ACP (n-C10:0ACP) + Water <-> acyl carrier protein + caprate + proton  (cytosol)
   Genes: UQ1_RS0114650 or fghA [WP_007899448.1]

13. Malonyl Coenzyme A-Acp Transacylase (MCOATA), EC 2.3.1.85
   acyl carrier protein + Malonyl-CoA <-> Coenzyme A + Malonyl-[acyl-carrier protein]  (cytosol)
   Genes: fabD [WP_007866804.1] or UQ1_RS0109765
   MetaNetX MNXR35619

14. (3S)-3-Hydroxyacyl-CoA:NAD+ oxidoreductase (HACLCOAOR)
   (S)-3-Hydroxyacyl-CoA + Nicotinamide adenine dinucleotide <-> 3-Oxoacyl-CoA + proton + Nicotinamide adenine dinucleotide - reduced  (cytosol)
   Genes: UQ1_RS0115660 or UQ1_RS0103165 or WP_071601443.1

15. Palmitoyl Coenzyme A Hydrolase (HMR_0366), EC 3.1.2.2
   clupanodonyl CoA + Water -> clupanodonic acid + Coenzyme A + proton  (cytosol)
   Genes: fghA [WP_007899448.1] or UQ1_RS0114650

16. Palmitoyl Coenzyme A Hydrolase (HMR_0382), EC 3.1.2.2
   11Z,14Z,17Z-Eicosatrienoyl Coenzyme A + Water -> 11,14,17-Eicosatrienoic acid + Coenzyme A + proton  (cytosol)
   Genes: UQ1_RS0114650 or fghA [WP_007899448.1]

17. Palmitoyl Coenzyme A Hydrolase (HMR_0414), EC 3.1.2.2
   adrenyl coenzyme A + Water -> adrenic acid + Coenzyme A + proton  (cytosol)
   Genes: fghA [WP_007899448.1] or UQ1_RS0114650

18. Palmitoyl-CoA:retinol O-acyltransferase (PCOAAT)
   O2 + Palmitoyl-CoA (n-C16:0CoA) + All-trans-Retinol -> Retinyl Palmitate + Coenzyme A + Water  (cytosol)
   Genes: UQ1_RS0115470 or pta [WP_004387826.1]

Genes: UQ1_RS0115665, fadI, fadA, UQ1_RS0103170, UQ1_RS0117660, CsakCS931_RS19910, pgl, UQ1_RS0108370, UQ1_RS0109760, UQ1_RS0109780, UQ1_RS0114650, fghA, UQ1_RS0115660, UQ1_RS0103165, WP_071601443.1, fabD, UQ1_RS0109765, UQ1_RS0115470, pta